Lysine degradation in Duodenibacillus massiliensis (metagenomic species pangenome msp_0414)
Subsystem of Gut microbiome atlas model msp_0414, a genome-scale metabolic model of Duodenibacillus massiliensis (metagenomic species pangenome msp_0414). It holds 4 reactions.
The model file names no subsystems; reactions are grouped by the subsystem or pathway that their identifiers have in BiGG, VMH, KEGG or MetaCyc, so a group may be only a fragment of its pathway.

1. Butanoyl-CoA:acetoacetate CoA-transferase (rxn00994), EC 2.8.3.9
   Butyryl-CoA + Acetoacetate ⇌ Butyrate + Acetoacetyl-CoA  (cytosol)

2. glutarate-semialdehyde:NAD+ oxidoreductase (rxn01729), EC 1.2.1.20
   H2O + NAD + 5-Oxopentanoate → NADH + 2 H+ + Glutarate  (cytosol)

3. 4-Trimethylammoniobutanal:NAD+ 1-oxidoreductase (rxn02350), EC 1.2.1.3, 1.2.1.47
   H2O + NAD + 4-Trimethylammoniobutanal → NADH + 2 H+ + gamma-butyrobetaine  (cytosol)

4. 5,10-Methylenetetrahydrofolate:glycine hydroxymethyltransferase (rxn02351), EC 2.1.2.1, 4.1.2.-
   Glycine + 4-Trimethylammoniobutanal ⇌ 3-Hydroxy-N6,N6,N6-trimethyl-L-lysine  (cytosol)